Phosphatidylcholine Biosynthesis PC(22:1(13Z)/22:5(7Z,10Z,13Z,16Z,19Z)) (SMP0087146, PW088165)

Organism: Rattus norvegicus
Category: Metabolite Pathway / Metabolic
Propagated by homology from PW015720

Summary
Phosphatidylcholines (PC) are a class of phospholipids that incorporate a phosphocholine headgroup into a diacylglycerol backbone. They are the most abundant phospholipid in eukaryotic cell membranes and has both structural and signalling roles. In eukaryotes, there exist two phosphatidylcholine biosynthesis pathways: the Kennedy pathway and the methylation pathway. The Kennedy pathway begins with the direct phosphorylation of free choline into phosphocholine followed by conversion into CDP-choline and subsequently phosphatidylcholine. It is the major synthesis route in animals. The methylation pathway involves the 3 successive methylations of phosphatidylethanolamine to form phosphatidylcholine. The first reaction of the Kennedy pathway involves the cytosol-localized enzyme choline/ethanolamine kinase catalyzing the conversion of choline into phosphocholine. Second, choline-phosphate cytidylyltransferase, localized to the endoplasmic reticulum membrane, catalyzes the conversion of phosphocholine to CDP-choline. Last, choline/ethanolaminephosphotransferase catalyzes phosphatidylcholine biosynthesis from CDP-choline. It requires either magnesium or manganese ions as cofactors. A parallel Kennedy pathway forms phosphatidylethanolamine from ethanolamine - the only difference being a different enzyme, ethanolamine-phosphate cytidylyltransferase, catalyzing the second step. Phosphatidylethanolamine is also synthesized from phosphatidylserine in the mitochondrial membrane by phosphatidylserine decarboxylase. Phosphatidylethanolamine funnels into the methylation pathway in which phosphatidylethanolamine N-methyltransferase (PEMT) then catalyzes three sequential N-methylation steps to convert phosphatidylethanolamine to phosphatidylcholine. PEMT uses S-adenosyl-L-methionine as a methyl donor.

Proteins
Phosphatidylethanolamine N-methyltransferase (Pemt, Q08388); Phosphatidylserine decarboxylase proenzyme, mitochondrial (Pisd, D3ZAW2); Choline-phosphate cytidylyltransferase A (Pcyt1a, P19836); Ethanolamine-phosphate cytidylyltransferase (Pcyt2, O88637); Choline kinase alpha (Chka, Q01134); Cholinephosphotransferase 1 (Chpt1, Q66H21)

Metabolites
Adenosine diphosphate; Adenosine triphosphate; CDP-Choline; CDP-Ethanolamine; Carbon dioxide; Choline; Cytidine monophosphate; Cytidine triphosphate; DG(22:1(13Z)/22:5(7Z,10Z,13Z,16Z,19Z)/0:0); Ethanolamine; Hydrogen Ion; O-Phosphoethanolamine; PC(22:1(13Z)/22:5(7Z,10Z,13Z,16Z,19Z)); PE(22:1(13Z)/22:5(7Z,10Z,13Z,16Z,19Z)); PE-NMe(22:1(13Z)/22:5(7Z,10Z,13Z,16Z,19Z)); PE-NMe2(22:1(13Z)/22:5(7Z,10Z,13Z,16Z,19Z)); PS(22:1(13Z)/22:5(7Z,10Z,13Z,16Z,19Z)); Phosphorylcholine; Pyrophosphate; S-Adenosylhomocysteine; S-Adenosylmethionine

Reactions
1. PS(22:1(13Z)/22:5(7Z,10Z,13Z,16Z,19Z)) => PE(22:1(13Z)/22:5(7Z,10Z,13Z,16Z,19Z)) + Carbon dioxide; catalysed by Phosphatidylserine decarboxylase proenzyme, mitochondrial (Pisd)
2. Transport: PE(22:1(13Z)/22:5(7Z,10Z,13Z,16Z,19Z)) [Mitochondrial Inner Membrane] => PE(22:1(13Z)/22:5(7Z,10Z,13Z,16Z,19Z)) [Mitochondrial membrane]
3. Transport: PE(22:1(13Z)/22:5(7Z,10Z,13Z,16Z,19Z)) [Endoplasmic Reticulum Membrane] => PE(22:1(13Z)/22:5(7Z,10Z,13Z,16Z,19Z)) [Mitochondrial membrane]
4. PE(22:1(13Z)/22:5(7Z,10Z,13Z,16Z,19Z)) + S-Adenosylmethionine => S-Adenosylhomocysteine + PE-NMe(22:1(13Z)/22:5(7Z,10Z,13Z,16Z,19Z)); catalysed by Phosphatidylethanolamine N-methyltransferase (Pemt)
5. PE-NMe(22:1(13Z)/22:5(7Z,10Z,13Z,16Z,19Z)) + S-Adenosylmethionine => PE-NMe2(22:1(13Z)/22:5(7Z,10Z,13Z,16Z,19Z)) + S-Adenosylhomocysteine; catalysed by Phosphatidylethanolamine N-methyltransferase (Pemt); EC 2.1.1.71
6. PE-NMe2(22:1(13Z)/22:5(7Z,10Z,13Z,16Z,19Z)) + S-Adenosylmethionine => PC(22:1(13Z)/22:5(7Z,10Z,13Z,16Z,19Z)) + S-Adenosylhomocysteine; catalysed by Phosphatidylethanolamine N-methyltransferase (Pemt); EC 2.1.1.71
7. Transport: PC(22:1(13Z)/22:5(7Z,10Z,13Z,16Z,19Z)) [Endoplasmic Reticulum Membrane] => PC(22:1(13Z)/22:5(7Z,10Z,13Z,16Z,19Z)) [Mitochondrial membrane]
8. Ethanolamine + Adenosine triphosphate => Adenosine diphosphate + Hydrogen Ion + O-Phosphoethanolamine; catalysed by Choline/ethanolamine kinase (Chka); EC 2.7.1.82
9. Cytidine triphosphate + O-Phosphoethanolamine => CDP-Ethanolamine + Pyrophosphate; catalysed by Ethanolamine-phosphate cytidylyltransferase (Pcyt2); EC 2.7.7.14
10. CDP-Ethanolamine + DG(22:1(13Z)/22:5(7Z,10Z,13Z,16Z,19Z)/0:0) => Cytidine monophosphate + PE(22:1(13Z)/22:5(7Z,10Z,13Z,16Z,19Z)); catalysed by Cholinephosphotransferase 1 (Chpt1)
11. Choline + Adenosine triphosphate => Adenosine diphosphate + Phosphorylcholine; catalysed by Choline/ethanolamine kinase (Chka)
12. Cytidine triphosphate + Phosphorylcholine => CDP-Choline + Pyrophosphate; catalysed by Choline-phosphate cytidylyltransferase (Pcyt1a); EC 2.7.7.15
13. DG(22:1(13Z)/22:5(7Z,10Z,13Z,16Z,19Z)/0:0) + CDP-Choline => Cytidine monophosphate + PC(22:1(13Z)/22:5(7Z,10Z,13Z,16Z,19Z)) + Hydrogen Ion; catalysed by Cholinephosphotransferase 1 (Chpt1)

References
PMID 10493918, PMID 15489334, PMID 22673903, PMID 2166941, PMID 8381041